Model Exported from COBRA Toolbox (emilpaulitz/PCM): Cysteine and methionine metabolism
Organism: an organism or community that the file does not name
52 reactions and 15 genes.

reaction | equation | compartment | EC | gene rule | PMID
R00480_EXP_1: ATP:L-aspartate 4-phosphotransferase | Adenosine 5-triphosphate + Aspartate -> Adenosine 5-diphosphate + Aspartyl-4-phosphate | chloroplast | 2.7.2.4 | ATN13_3G11080 | -
R02291_REV: L-Aspartate-4-semialdehyde:NADP+ oxidoreductase (phosphorylating) (reversible) | Nicotinamide adenine dinucleotide phosphate - reduced + H+, proton + Aspartyl-4-phosphate -> Nicotinamide adenine dinucleotide phosphate + Orthophosphate + Aspartate 4-semialdehyde | chloroplast | 1.2.1.11 | - | -
R01773_REV: L-Homoserine:NAD+ oxidoreductase (reversible) | Nicotinamide adenine dinucleotide - reduced + H+, proton + Aspartate 4-semialdehyde -> Homoserine + Nicotinamide adenine dinucleotide | chloroplast | 1.1.1.3 | ATN13_4G26920 | -
HSerK_h: H-Ser kinase | Adenosine 5-triphosphate + Homoserine -> Adenosine 5-diphosphate + H+, proton + O-Phosphohomoserine | chloroplast | 2.7.1.39 | ATN13_2G17380 | -
R00895_EXP_1: L-Cysteine:2-oxoglutarate aminotransferase | alpha-Ketoglutarate, 2-Oxoglutarate + H+, proton + Cysteine -> Glutamate + Mercaptopyruvate | chloroplast | 2.6.1.1 | ATN13_2G22030 | -
R00895_REV_EXP_1: L-Cysteine:2-oxoglutarate aminotransferase (reversible) | Glutamate + Mercaptopyruvate -> alpha-Ketoglutarate, 2-Oxoglutarate + H+, proton + Cysteine | chloroplast | 2.6.1.1 | ATN13_2G22030 | -
R00895_EXP_2: L-Cysteine:2-oxoglutarate aminotransferase | alpha-Ketoglutarate, 2-Oxoglutarate + H+, proton + Cysteine -> Glutamate + Mercaptopyruvate | chloroplast | 2.6.1.1 | ATN13_4G39090 | -
R00895_REV_EXP_2: L-Cysteine:2-oxoglutarate aminotransferase (reversible) | Glutamate + Mercaptopyruvate -> alpha-Ketoglutarate, 2-Oxoglutarate + H+, proton + Cysteine | chloroplast | 2.6.1.1 | ATN13_4G39090 | -
R00896_EXP_1: L-cysteine:2-oxoglutarate aminotransferase | alpha-Ketoglutarate, 2-Oxoglutarate + H+, proton + Cysteine -> Glutamate + Mercaptopyruvate | chloroplast | - | ATN13_2G22030 | -
R00896_REV_EXP_1: L-cysteine:2-oxoglutarate aminotransferase (reversible) | Glutamate + Mercaptopyruvate -> alpha-Ketoglutarate, 2-Oxoglutarate + H+, proton + Cysteine | chloroplast | - | ATN13_2G22030 | -
R00896_EXP_2: L-cysteine:2-oxoglutarate aminotransferase | alpha-Ketoglutarate, 2-Oxoglutarate + H+, proton + Cysteine -> Glutamate + Mercaptopyruvate | chloroplast | - | ATN13_4G39090 | -
R00896_REV_EXP_2: L-cysteine:2-oxoglutarate aminotransferase (reversible) | Glutamate + Mercaptopyruvate -> alpha-Ketoglutarate, 2-Oxoglutarate + H+, proton + Cysteine | chloroplast | - | ATN13_4G39090 | -
R02433_EXP_1: L-cysteate:2-oxoglutarate aminotransferase | alpha-Ketoglutarate, 2-Oxoglutarate + H+, proton + L-Cysteate -> Glutamate + 3-Sulfopyruvate | chloroplast | - | ATN13_2G22030 | -
R02433_REV_EXP_1: L-cysteate:2-oxoglutarate aminotransferase (reversible) | Glutamate + 3-Sulfopyruvate -> alpha-Ketoglutarate, 2-Oxoglutarate + H+, proton + L-Cysteate | chloroplast | - | ATN13_2G22030 | -
R02433_EXP_2: L-cysteate:2-oxoglutarate aminotransferase | alpha-Ketoglutarate, 2-Oxoglutarate + H+, proton + L-Cysteate -> Glutamate + 3-Sulfopyruvate | chloroplast | - | ATN13_4G39090 | -
R02433_REV_EXP_2: L-cysteate:2-oxoglutarate aminotransferase (reversible) | Glutamate + 3-Sulfopyruvate -> alpha-Ketoglutarate, 2-Oxoglutarate + H+, proton + L-Cysteate | chloroplast | - | ATN13_4G39090 | -
R02619_EXP_1: 3-sulfino-L-alanine:2-oxoglutarate aminotransferase | alpha-Ketoglutarate, 2-Oxoglutarate + H+, proton + 3-Sulfino-L-alanine -> Glutamate + 3-Sulfinylpyruvate | chloroplast | - | ATN13_2G22030 | -
R02619_REV_EXP_1: 3-sulfino-L-alanine:2-oxoglutarate aminotransferase (reversible) | Glutamate + 3-Sulfinylpyruvate -> alpha-Ketoglutarate, 2-Oxoglutarate + H+, proton + 3-Sulfino-L-alanine | chloroplast | - | ATN13_2G22030 | -
R02619_EXP_2: 3-sulfino-L-alanine:2-oxoglutarate aminotransferase | alpha-Ketoglutarate, 2-Oxoglutarate + H+, proton + 3-Sulfino-L-alanine -> Glutamate + 3-Sulfinylpyruvate | chloroplast | - | ATN13_4G39090 | -
R02619_REV_EXP_2: 3-sulfino-L-alanine:2-oxoglutarate aminotransferase (reversible) | Glutamate + 3-Sulfinylpyruvate -> alpha-Ketoglutarate, 2-Oxoglutarate + H+, proton + 3-Sulfino-L-alanine | chloroplast | - | ATN13_4G39090 | -
R04173_EXP_1: 3-Phosphoserine:2-oxoglutarate aminotransferase | alpha-Ketoglutarate, 2-Oxoglutarate + O-Phosphoserine -> Glutamate + 3-Phosphohydroxypyruvate | chloroplast | 2.6.1.52 | ATN13_2G17690 | -
R04173_REV_EXP_1: 3-Phosphoserine:2-oxoglutarate aminotransferase (reversible) | Glutamate + 3-Phosphohydroxypyruvate -> alpha-Ketoglutarate, 2-Oxoglutarate + O-Phosphoserine | chloroplast | 2.6.1.52 | ATN13_2G17690 | -
R04173_EXP_2: 3-Phosphoserine:2-oxoglutarate aminotransferase | alpha-Ketoglutarate, 2-Oxoglutarate + O-Phosphoserine -> Glutamate + 3-Phosphohydroxypyruvate | chloroplast | 2.6.1.52 | ATN13_4G42860 | -
R04173_REV_EXP_2: 3-Phosphoserine:2-oxoglutarate aminotransferase (reversible) | Glutamate + 3-Phosphohydroxypyruvate -> alpha-Ketoglutarate, 2-Oxoglutarate + O-Phosphoserine | chloroplast | 2.6.1.52 | ATN13_4G42860 | -
R07274: O-phospho-L-serine:hydrogen-sulfide 2-amino-2-carboxyethyltransferase | H+, proton + O-Phosphoserine + Hydrosulfide -> Orthophosphate + Cysteine | chloroplast | 2.5.1.47 | ATN13_2G42840 | -
CTHS_h: CTH synthase | Cysteine + O-Phosphohomoserine -> Orthophosphate + Cystathionine | chloroplast | 2.5.1.48 | ATN13_3G10130 | -
R01290_REV: L-serine hydro-lyase (adding homocysteine; L-cystathionine-forming) (reversible) | H2O, water + Cystathionine -> Homocysteine + Serine | chloroplast | - | ATN13_2G42840 | -
R01290: L-serine hydro-lyase (adding homocysteine; L-cystathionine-forming) | Homocysteine + Serine -> H2O, water + Cystathionine | chloroplast | - | ATN13_2G42840 | -
R00192: S-adenosyl-L-homocysteine hydrolase | H2O, water + Adenosylhomocysteine -> Adenosine + Homocysteine | chloroplast | - | - | -
R04405: 5-Methyltetrahydropteroyltri-L-glutamate:L-homocysteine S-methyltransferase | 5-Methyltetrahydropteroyltri-L-glutamate + Homocysteine -> L-Methionine + Tetrahydropteroyltri-L-glutamate | chloroplast | 2.1.1.14 | ATN13_5G28580 | -
R01401: methylthioadenosine methylthioribohydrolase | H2O, water + 5'-Methylthioadenosine -> Adenine + 5-Methylthio-D-ribose | chloroplast | - | - | -
R04143: ATP:S5-methyl-5-thio-D-ribose 1-phosphotransferase | Adenosine 5-triphosphate + H+, proton + 5-Methylthio-D-ribose -> Adenosine 5-diphosphate + S-Methyl-5-thio-D-ribose 1-phosphate | chloroplast | - | - | -
R07394: 2-hydroxy-5-(methylthio)-3-oxopent-1-enyl phosphate phosphohydrolase | H2O, water + 2-Hydroxy-3-keto-5-methylthiopentenyl-1-phosphate -> Orthophosphate + 2 H+, proton + 1,2-Dihydroxy-5-(methylthio)pent-1-en-3-one | chloroplast | - | - | -
R01513_REV_EXP_1: 3-Phospho-D-glycerate:NAD+ 2-oxidoreductase (reversible) | Nicotinamide adenine dinucleotide - reduced + H+, proton + 3-Phosphohydroxypyruvate -> 3-Phosphoglycerate + Nicotinamide adenine dinucleotide | chloroplast | 1.1.1.95 | ATN13_1G26530 | -
R01513_EXP_1: 3-Phospho-D-glycerate:NAD+ 2-oxidoreductase | 3-Phosphoglycerate + Nicotinamide adenine dinucleotide -> Nicotinamide adenine dinucleotide - reduced + H+, proton + 3-Phosphohydroxypyruvate | chloroplast | 1.1.1.95 | ATN13_1G26530 | -
R01513_REV_EXP_2: 3-Phospho-D-glycerate:NAD+ 2-oxidoreductase (reversible) | Nicotinamide adenine dinucleotide - reduced + H+, proton + 3-Phosphohydroxypyruvate -> 3-Phosphoglycerate + Nicotinamide adenine dinucleotide | chloroplast | 1.1.1.95 | ATN13_3G28720 | -
R01513_EXP_2: 3-Phospho-D-glycerate:NAD+ 2-oxidoreductase | 3-Phosphoglycerate + Nicotinamide adenine dinucleotide -> Nicotinamide adenine dinucleotide - reduced + H+, proton + 3-Phosphohydroxypyruvate | chloroplast | 1.1.1.95 | ATN13_3G28720 | -
R01513_REV_EXP_3: 3-Phospho-D-glycerate:NAD+ 2-oxidoreductase (reversible) | Nicotinamide adenine dinucleotide - reduced + H+, proton + 3-Phosphohydroxypyruvate -> 3-Phosphoglycerate + Nicotinamide adenine dinucleotide | chloroplast | 1.1.1.95 | ATN13_4G41460 | -
R01513_EXP_3: 3-Phospho-D-glycerate:NAD+ 2-oxidoreductase | 3-Phosphoglycerate + Nicotinamide adenine dinucleotide -> Nicotinamide adenine dinucleotide - reduced + H+, proton + 3-Phosphohydroxypyruvate | chloroplast | 1.1.1.95 | ATN13_4G41460 | -
R01775_REV: L-homoserine:NADP+ oxidoreductase (reversible) | Nicotinamide adenine dinucleotide phosphate - reduced + H+, proton + Aspartate 4-semialdehyde -> Nicotinamide adenine dinucleotide phosphate + Homoserine | chloroplast | 1.1.1.3 | ATN13_4G26920 | -
R01773: L-Homoserine:NAD+ oxidoreductase | Homoserine + Nicotinamide adenine dinucleotide -> Nicotinamide adenine dinucleotide - reduced + H+, proton + Aspartate 4-semialdehyde | chloroplast | 1.1.1.3 | ATN13_4G26920 | -
R01777_REV: succinyl-CoA:L-homoserine O-succinyltransferase (reversible) | 4 H+, proton + O-Succinyl-L-homoserine + Coenzyme A -> Succinyl-CoA + Homoserine | chloroplast | - | - | -
R01777: succinyl-CoA:L-homoserine O-succinyltransferase | Succinyl-CoA + Homoserine -> 4 H+, proton + O-Succinyl-L-homoserine + Coenzyme A | chloroplast | - | - | -
R01775: L-homoserine:NADP+ oxidoreductase | Nicotinamide adenine dinucleotide phosphate + Homoserine -> Nicotinamide adenine dinucleotide phosphate - reduced + H+, proton + Aspartate 4-semialdehyde | chloroplast | 1.1.1.3 | ATN13_4G26920 | -
R02291: L-Aspartate-4-semialdehyde:NADP+ oxidoreductase (phosphorylating) | Nicotinamide adenine dinucleotide phosphate + Orthophosphate + Aspartate 4-semialdehyde -> Nicotinamide adenine dinucleotide phosphate - reduced + H+, proton + Aspartyl-4-phosphate | chloroplast | 1.2.1.11 | - | -
R00903: cysteine racemase | Cysteine -> D-Cysteine | chloroplast | - | - | -
R00480_EXP_2: ATP:L-aspartate 4-phosphotransferase | Adenosine 5-triphosphate + Aspartate -> Adenosine 5-diphosphate + Aspartyl-4-phosphate | chloroplast | 2.7.2.4 | ATN13_4G26920 | -
R00480_EXP_3: ATP:L-aspartate 4-phosphotransferase | Adenosine 5-triphosphate + Aspartate -> Adenosine 5-diphosphate + Aspartyl-4-phosphate | chloroplast | 2.7.2.4 | ATN13_5G21110 | -
R00897: O3-acetyl-L-serine:hydrogen-sulfide 2-amino-2-carboxyethyltransferase; | O-Acetyl-L-serine + Hydrosulfide -> Acetate + Cysteine | chloroplast | 2.5.1.47 | ATN13_2G42840 | -
R03132: O-acetyl-L-serine:thiosulfate 2-amino-2-carboxyethyltransferase | Thiosulfate + O-Acetyl-L-serine -> Acetate + H+, proton + S-Sulfo-L-cysteine | chloroplast | - | ATN13_3G12710 | -
R07392: S-methyl-5-thio-D-ribulose-1-phosphate hydro-lyase | S-Methyl-5-thio-D-ribulose 1-phosphate -> H2O, water + 2,3-Diketo-5-methylthiopentyl-1-phosphate | chloroplast | - | - | -
R07393: 2,3-diketo-5-methylthiopentyl-1-phosphate keto---enol-isomerase | 2,3-Diketo-5-methylthiopentyl-1-phosphate -> 2-Hydroxy-3-keto-5-methylthiopentenyl-1-phosphate | chloroplast | - | - | -